Urea cycle in Salmonella enterica subsp enterica serovar Enteritidis str CDC 2010K 1457
Subsystem of AGORA2 Salmonella enterica subsp enterica serovar Enteritidis str CDC 2010K 1457, a genome-scale metabolic model of Salmonella enterica subsp enterica serovar Enteritidis str CDC 2010K 1457, version 2.01. It holds 7 reactions and 10 genes.

reaction | equation | compartment | EC | gene rule | PMID
ACGS: N-acetylglutamate synthase | Acetyl-CoA + L-glutamate -> N-acetyl-L-glutamate(2-) + CoA + H+ | cytosol | 2.3.1.1 | 885386.3.4399_1.peg | -
ACODAr: Acetylornithine deacetylase, reversible | N(2)-acetyl-L-ornithine + H2O <-> Acetate + Ornithine | cytosol | 3.5.1.14, 3.5.1.16 | 885386.3.2684_10.peg or 885386.3.3278_8.peg or 885386.3.4613_14.peg | -
OCBT: ornithine carbamoyltransferase | Carbamoyl phosphate + Ornithine <-> L-citrulline + H+ + phosphate | cytosol | 2.1.3.3 | 885386.3.3933_21.peg or 885386.3.3939_21.peg | -
ORNDC: Ornithine Decarboxylase | H+ + Ornithine -> CO2 + Putrescine | cytosol | 4.1.1.17 | SEEE1457_RS43900 or SEEE1457_RS26280 | -
SPMS: Spermidine Synthase | S-Adenosylmethioninamine + Putrescine -> 5-Methylthioadenosine + H+ + Spermidine | cytosol | 2.5.1.16 | SEEE1457_RS26970 | -
AGPR: N-acetyl-g-glutamyl-phosphate reductase | 2-acetamido-5-oxopentanoate + NADP+ + phosphate <-> N-acetyl-L-gamma-glutamyl phosphate(3-) + H+ + NADPH | cytosol | 1.2.1.38 | 885386.3.3531.peg | -
G5SADs: L-Glutamate 5-Semialdehyde Dehydratase (Spontaneous) | L-Glutamate 5-semialdehyde -> 1-Pyrroline-5-carboxylate + H2O + H+ | cytosol | - | - | -